A KEGG organism pathway
Organism: Thermoanaerobacter italicus (Prokaryotes > Bacteria > Clostridia > Thermoanaerobacter)
The steps and any description are KEGG's general ones. This genome's genes are matched to them by orthology.

Reactions:
  Hydrogen sulfide => L-Cysteine. O-Acetyl-L-serine + Hydrogen sulfide <=> L-Cysteine + Acetate (R00897, EC 2.5.1.47). Catalysed by cysteine synthase: Thit_1000, Thit_2087.

This pathway is Sulfur cycle - Thermoanaerobacter italicus.
KEGG pathway tit01320
Class: Pathway map

Sulfur is one of the six most common chemical elements CHNOPS that constitute living organisms. This map shows a biogeochemical cycle of sulfur compounds and how different microorganisms are responsible for chemical transformations under different environments including atmospheric, hydrospheric and lithospheric environments. Details of chemical reactions and responsible enzymes are shown in map00920 for Sulfur metabolism. Here chemical transformations are represented by KEGG modules, including sulfur reduction from elemental sulfur to hydrogen sulfide by sulfur-reducing bacteria and archaea, sulfide oxidation from hydrogen sulfide to elemental sulfur by sulfur-oxidizing phototrophs, sulfur oxidataion from thiosulfate to sulfate by sulfur-oxidizing chemotrophs, dissimilatory sulfate reduction by sulfate-reducing bacteria and archaea, and assimilatory sulfate reduction by both prokaryotes and eukaryotes excluding animals.

Modules complete in this genome:
  Cysteine biosynthesis, serine => cysteine (M00021)
